Organism: Saccharomyces cerevisiae
Category: Metabolite Pathway / Metabolic

## Description
The biosynthesis of cardiolipin (CL) begins in the endoplasmic reticulum. Glycerone phosphate interacts with an NADPH resulting in the release of NADP and glycerol 3-phosphate. Glycerol 3-phosphate reacts with glycerol-3-phosphate O-acyltransferase resulting in the release of 1-acyl-sn-glycerol 3-phosphate (lysophosphatidic acid or LysoPA). The resulting compound reacts with an acyl-CoA via lysophosphatidate acyltransferase, resulting in the release of a phosphatidic acid (PA or 1,2-diacyl-sn-glycerol 3-phosphate). Phosphatidic acid is transported to the mitochondrial outer membrane. Once in, it gets transported into the mitochondrial inner membrane. The phosphatidic acid reacts with cytidine triphosphate through a phosphatidate cytidyltransferase resulting in the release of a CDP-diacylglycerol (CDP-DG). The resulting compound reacts with a glycerol 3-phosphate through a CDP-diacylglycerol-glycerol-3-phosphate 3-phosphatidyltransferase resulting in the release of cytidine monophosphate and phosphatidylglycerophosphate (PGP). PGP reacts with phosphatidylglycerophosphatase GEP4 resulting in the release of phosphatidylglycerol (PG). PG reacts with a CDP-DG through a cardiolipin synthase resulting in the release of CL and cytidine monophosphate. Cardiolipin remodelling begins with the removal of an acyl chain to form 1-monolysocardiolipin (1-MLCL) via the lipase Cld1p. This is followed by the enzyme Taz1p transferring an acyl chain from a phospholipid (e.g. phosphatidylcholine) to reform cardiolipin.

## Proteins
Glycerol-3-phosphate O-acyltransferase 2 (GPT2, P36148); Glycerol-3-phosphate O-acyltransferase 1 (SCT1, P32784); acyl-CoA:lyso-phospholipid acyltransferase (ALE1, Q08548); Probable 1-acyl-sn-glycerol-3-phosphate acyltransferase (SLC1, P33333); Lipase 4 (TGL4, P36165); Lysophosphatidic acid:oleoyl-CoA acyltransferase 1 (LOA1, Q06508); Lipase 5 (TGL5, Q12043); CDP-diacylglycerol--glycerol-3-phosphate 3-phosphatidyltransferase (PGS1, P25578); Phosphatidate cytidylyltransferase, mitochondrial (TAM41, P53230); Phosphatidylglycerophosphatase GEP4, mitochondrial (GEP4, P38812); Protein UPS1, mitochondrial (UPS1, Q05776); Mitochondrial distribution and morphology protein 34 (MDM34, P53083); Phosphatidate cytidylyltransferase (CDS1, P38221); Mitochondrial distribution and morphology protein 35 (MDM35, O60200); Maintenance of mitochondrial morphology protein 1 (MMM1, P41800); Mitochondrial distribution and morphology protein 10 (MDM10, P18409); Mitochondrial distribution and morphology protein 12 (MDM12, Q92328); Cardiolipin synthase (CMP-forming) (CRD1, Q07560); lipase Cldp1 (CENPK1137D_3078, N1P9W4); transacylase Taz1p (CENPK1137D_1833, N1NWI7)

## Metabolites
(2E)-Hexadecenoyl-CoA; 1-MLCL(0:0/16:0/16:0/16:0); 1-palmitoylglycerol 3-phosphate; 2-MLCL(16:0/16:0/16:0/0:0); CDP-DG(10:0/15:1(9Z)); CDP-DG(16:0/16:0); CL(10:0/15:1(9Z)/15:1(11Z)/22:1(11Z)); Coenzyme A; Cytidine monophosphate; Cytidine triphosphate; Glycerol 3-phosphate; Glycerone phosphate; Hydrogen Ion; NADP; NADPH; PA(10:0/15:1(9Z)); PG(16:0/16:0); PGP(16:0/16:0); Palmityl-CoA; Phosphate; Pyrophosphate; Water

## Reactions and transport
1. Hydrogen Ion + Glycerone phosphate + NADPH => NADP + Glycerol 3-phosphate
2. (2E)-Hexadecenoyl-CoA + Glycerol 3-phosphate => Coenzyme A + 1-palmitoylglycerol 3-phosphate; catalyst: Glycerol-3-phosphate O-acyltransferase (GPT2, SCT1)
3. Palmityl-CoA + 1-palmitoylglycerol 3-phosphate => Coenzyme A + PA(10:0/15:1(9Z)); catalyst: oleoyl-CoA: lysophosphatidate acyltransferase (LOA1, ALE1, TGL4, SLC1, TGL5)
4. Transport: PA(10:0/15:1(9Z)) [Endoplasmic Reticulum] => PA(10:0/15:1(9Z)) [Mitochondrial Outer Membrane]; transporter: ERMES COMPLEX (MMM1, MDM12, MDM10, MDM34)
5. Transport: PA(10:0/15:1(9Z)) [Mitochondrial Outer Membrane] => PA(10:0/15:1(9Z)) [Inner Membrane]; transporter: Ups1/Mdm35p heterodimer (UPS1, MDM35)
6. Cytidine triphosphate + PA(10:0/15:1(9Z)) + Hydrogen Ion => Pyrophosphate + CDP-DG(10:0/15:1(9Z)); catalyst: Phosphatidate cytidylyltransferase (CDS1, TAM41); EC 2.7.7.41
7. Glycerol 3-phosphate + CDP-DG(10:0/15:1(9Z)) => Cytidine monophosphate + PGP(16:0/16:0) + Hydrogen Ion; catalyst: CDP-diacylglycerol--glycerol-3-phosphate 3-phosphatidyltransferase (PGS1); EC 2.7.8.5
8. Water + PGP(16:0/16:0) => PG(16:0/16:0) + Phosphate; catalyst: Phosphatidylglycerophosphatase GEP4, mitochondrial (GEP4); EC 3.1.3.27
9. PG(16:0/16:0) + CDP-DG(16:0/16:0) => Cytidine monophosphate + Hydrogen Ion + CL(10:0/15:1(9Z)/15:1(11Z)/22:1(11Z)); catalyst: Cardiolipin synthase (CMP-forming) (CRD1); EC 2.7.8.41
10. CL(10:0/15:1(9Z)/15:1(11Z)/22:1(11Z)) => CL(10:0/15:1(9Z)/15:1(11Z)/22:1(11Z)) (the change is not specified)
11. CL(10:0/15:1(9Z)/15:1(11Z)/22:1(11Z)) => 1-MLCL(0:0/16:0/16:0/16:0); catalyst: lipase Cldp1 (CENPK1137D_3078)
12. 1-MLCL(0:0/16:0/16:0/16:0) => 2-MLCL(16:0/16:0/16:0/0:0)
13. 2-MLCL(16:0/16:0/16:0/0:0) => 2-MLCL(16:0/16:0/16:0/0:0) (the change is not specified)
14. 2-MLCL(16:0/16:0/16:0/0:0) => CL(10:0/15:1(9Z)/15:1(11Z)/22:1(11Z)); catalyst: transacylase Taz1p (CENPK1137D_1833)

## References
PMID 8196651, PMID 7961476, PMID 15210723, PMID 7476212, PMID 8789261, PMID 9169874, PMID 11544256, PMID 8196765, PMID 24374639, PMID 7608137, PMID 1332308, PMID 8972579, PMID 8203164

Pathway: Cardiolipin Biosynthesis CL(10:0/15:1(9Z)/15:1(11Z)/22:1(11Z)) (SMP0004238, PW005036)